Path2Models BMID000000142736: Glyoxylate and dicarboxylate metabolism
Organism: Mycoplasma hyorhinis (strain MCLD)
2 reactions and 1 gene.
The model assigns no subsystems; reactions are grouped by the KEGG pathway of their KEGG reaction, so a group may be only a fragment of its pathway. Arrows are two-way because the pipeline did not curate directions.

reaction | equation | compartment | EC | gene rule | PMID
MNXR2619_i: 5,10-Methylenetetrahydrofolate:glycine hydroxymethyltransferase | (6R)-5,10-methylenetetrahydrofolate + H2O + glycine ⇌ L-serine + (6S)-5,6,7,8-tetrahydrofolate | intracellular | 2.1.2.1 | SRH_01215 | -
MNXR5465_i: L-Serine:glyoxylate aminotransferase | L-serine + glyoxylate ⇌ glycine + 3-hydroxypyruvate | intracellular | 2.6.1.45 | SRH_01215 | -